One subsystem of AGORA 1.03 Bifidobacterium animalis lactis AD011, a genome-scale metabolic model of Bifidobacterium animalis lactis AD011: 4 reactions and 4 genes.

1. N-acetylglutamate synthase, EC 2.3.1.1
   Acetyl-CoA + L-glutamate(1-) => N-acetyl-L-glutamate(2-) + Coenzyme A + proton  (cytosol)
   Genes: 442563.3.peg.1308 or 442563.3.peg.1451

2. N-acetyl-g-glutamyl-phosphate reductase, EC 1.2.1.38
   2-acetamido-5-oxopentanoate + Nicotinamide adenine dinucleotide phosphate + hydrogenphosphate <=> N-acetyl-L-gamma-glutamyl phosphate(3-) + proton + Nicotinamide adenine dinucleotide phosphate - reduced  (cytosol)
   Genes: 442563.3.peg.1307

3. L-Glutamate 5-Semialdehyde Dehydratase (Spontaneous)
   L-Glutamate 5-semialdehyde => 1-Pyrroline-5-carboxylate + Water + proton  (cytosol)

4. ornithine carbamoyltransferase, EC 2.1.3.3
   Carbamoyl phosphate + Ornithine <=> L-citrulline + proton + hydrogenphosphate  (cytosol)
   Genes: 442563.3.peg.1311

Subsystem: Urea cycle